androgen biosynthesis in Isoalcanivorax pacificus
Subsystem of Alcanivorax-pacificus (paromita98/RECONSTRUCTION-OF-GENOME-SCALE-METABOLIC-MODEL), a genome-scale metabolic model of Isoalcanivorax pacificus. It holds 22 reactions.

- NAD + DHA ⇌ H+ + NADH + Androstenedione in the cytosol. 3beta-Hydroxyandrost-5-en-17-one:NAD+ 3-oxidoreductase/delta5-delta-4 isomerase (EC 5.3.3.1), no gene assigned.
- NADP + DHA ⇌ H+ + NADPH + Androstenedione in the cytosol. 3beta-Hydroxyandrost-5-en-17-one:NADP+ 3-oxidoreductase (EC 5.3.3.1), no gene assigned.
- NAD + Pregnenolone ⇌ H+ + NADH + Progesterone in the cytosol. Pregnenolone:NAD+ 3-oxidoreductase (EC 5.3.3.1), no gene assigned.
- H+ + NADPH + Progesterone → NADP + 5alpha-Pregnane-3,20-dione in the cytosol. 5alpha-pregnane-3,20-dione:NADP+ 5-oxidoreductase (EC 1.3.1.22, 1.3.1.4, 1.3.1.30), no gene assigned.
- NADP + Pregnenolone ⇌ H+ + NADPH + Progesterone in the cytosol. Pregnenolone:NADP+ 3-oxidoreductase (EC 5.3.3.1), no gene assigned.
- H+ + NADH + Testosterone ⇌ NAD + Androstenediol in the cytosol. Testosterone delta5-delat4-isomerase (EC 5.3.3.1), no gene assigned.
- H+ + NADPH + Testosterone ⇌ NADP + Androstenediol in the cytosol. Testosterone delta5-delat4-isomerase (EC 5.3.3.1), no gene assigned.
- H+ + NADPH + Cholestenone → NADP + 5alpha-Cholestan-3-one in the cytosol. 5alpha-cholestan-3-one:NADP+ delta4-oxidoreductase (EC 1.3.1.22, 1.3.1.4, 1.3.1.30), no gene assigned.
- 3-Oxo-delta5-steroid ⇌ 3-Oxo-delta4-steroid in the cytosol. 3-Oxo-delta5-steroid delta5-delat4-isomerase (EC 5.3.3.1), no gene assigned.
- H+ + NADH + Cortisol ⇌ NAD + 11beta,17alpha,21-Trihydroxypregnenolone in the cytosol. Cortisol delta5-delat4-isomerase (EC 5.3.3.1), no gene assigned.
- H+ + NADPH + Cortisol ⇌ NADP + 11beta,17alpha,21-Trihydroxypregnenolone in the cytosol. Cortisol delta5-delat4-isomerase (EC 5.3.3.1), no gene assigned.
- H+ + NADPH + Cortisone → NADP + 4,5alpha-Dihydrocortisone in the cytosol. 4,5alpha-dihydrocortisone:NADP+ delta4-oxidoreductase (EC 1.3.1.22, 1.3.1.4, 1.3.1.30), no gene assigned.
- NAD + 17alpha-Hydroxypregnenolone ⇌ H+ + NADH + 17alpha-Hydroxyprogesterone in the cytosol. 17alpha-Hydroxypregnenolone:NAD+ 3-oxidoreductase (EC 5.3.3.1), no gene assigned.
- NADP + 17alpha-Hydroxypregnenolone ⇌ H+ + NADPH + 17alpha-Hydroxyprogesterone in the cytosol. 17alpha-Hydroxypregnenolone:NADP+ 3-oxidoreductase (EC 5.3.3.1), no gene assigned.
- NAD + 21-Hydroxypregnenolone ⇌ H+ + NADH + DOC in the cytosol. 21-Hydroxypregnenolone:NAD+ 3-oxidoreductase (EC 5.3.3.1), no gene assigned.
- NADP + 21-Hydroxypregnenolone ⇌ H+ + NADPH + DOC in the cytosol. 21-Hydroxypregnenolone:NADP+ 3-oxidoreductase (EC 5.3.3.1), no gene assigned.
- H+ + NADPH + DOC → NADP + Allopregnane-21-ol-3,20-dione in the cytosol. 5alpha-Dihydrodeoxycorticosterone:NADP+ 5-oxidoreductase (EC 1.3.1.22, 1.3.1.4, 1.3.1.30), no gene assigned.
- H+ + NADH + 4-Androsten-16alpha-ol-3,17-dione ⇌ NAD + 16alpha-Hydroxydehydroepiandrosterone in the cytosol. 16alpha-Hydroxyandrost-4-ene-3,17-dione delta5-delat4-isomerase (EC 5.3.3.1), no gene assigned.
- H+ + NADPH + 4-Androsten-16alpha-ol-3,17-dione ⇌ NADP + 16alpha-Hydroxydehydroepiandrosterone in the cytosol. 16alpha-Hydroxyandrost-4-ene-3,17-dione delta5-delat4-isomerase (EC 5.3.3.1), no gene assigned.
- H+ + NADH + Cortodoxone ⇌ NAD + 17alpha,21-Dihydroxypregnenolone in the cytosol. 11-Deoxycortisol delta5-delat4-isomerase (EC 5.3.3.1), no gene assigned.
- H+ + NADPH + Cortodoxone ⇌ NADP + 17alpha,21-Dihydroxypregnenolone in the cytosol. 11-Deoxycortisol delta5-delat4-isomerase (EC 5.3.3.1), no gene assigned.
- Campesterol ⇌ Campest-4-en-3beta-ol in the cytosol. Delta5-3-ketosteroid isomerase (EC 5.3.3.1), no gene assigned.